Phenylalanine, tyrosine and tryptophan biosynthesis in Xanthomonas oryzae pv. oryzae (strain MAFF 311018)
Subsystem of Path2Models BMID000000141313, a genome-scale metabolic model of Xanthomonas oryzae pv. oryzae (strain MAFF 311018). It holds 32 reactions and 43 genes.
The model assigns no subsystems; reactions are grouped by the KEGG pathway of their KEGG reaction, so a group may be only a fragment of its pathway. Arrows are two-way because the pipeline did not curate directions.

- H2O + D-glyceraldehyde 3-phosphate + L-tryptophan zwitterion <-> L-serine + (1S,2R)-1-C-(indol-3-yl)glycerol 3-phosphate(2-) in the intracellular. L-serine hydro-lyase [adding 1-C-(indol-3-yl)glycerol 3-phosphate; L-tryptophan and glyceraldehyde-3-phosphate-forming] (EC 4.2.1.20), encoded by XOO_3079 or XOO_3080 or MetaCyc_GIX9_3130_MONOMER or MetaCyc_GIX9_3131_MONOMER.
- indole + D-glyceraldehyde 3-phosphate <-> (1S,2R)-1-C-(indol-3-yl)glycerol 3-phosphate(2-) in the intracellular. (1S,2R)-1-C-(indol-3-yl)glycerol 3-phosphate D-glyceraldehyde-3-phosphate-lyase (EC 4.1.2.8, 4.2.1.20), encoded by XOO_3079 or MetaCyc_GIX9_3130_MONOMER or MetaCyc_GIX9_3131_MONOMER.
- H(+) + 1-(2-carboxylatophenylamino)-1-deoxy-D-ribulose 5-phosphate(3-) <-> CO(2) + H2O + (1S,2R)-1-C-(indol-3-yl)glycerol 3-phosphate(2-) in the intracellular. 1-(2-Carboxyphenylamino)-1-deoxy-D-ribulose-5-phosphate carboxy-lyase(cyclizing) (EC 4.1.1.48), encoded by XOO_3935 or MetaCyc_GIX9_3994_MONOMER.
- H(+) + prephenate <-> CO(2) + H2O + keto-phenylpyruvate in the intracellular. prephenate hydro-lyase (decarboxylating; phenylpyruvate-forming) (EC 1.3.1.12, 4.2.1.51, 4.2.1.91), encoded by XOO_2267 or MetaCyc_GIX9_2302_MONOMER.
- H(+) + L-arogenate(1-) <-> CO(2) + H2O + L-phenylalanine in the intracellular. L-arogenate hydro-lyase (decarboxylating; L-phenylalanine-forming) (EC 4.2.1.51, 4.2.1.91), encoded by XOO_2267.
- prephenate + NAD(+) <-> NADH(2-) + CO(2) + 3-(4-hydroxyphenyl)pyruvate in the intracellular. Prephenate:NAD+ oxidoreductase(decarboxylating) (EC 1.3.1.12, 1.3.1.43, 1.3.1.52), encoded by XOO_1916 or MetaCyc_GIX9_1942_MONOMER.
- 2-oxoglutarate + L-tyrosine zwitterion <-> 3-(4-hydroxyphenyl)pyruvate + L-glutamate in the intracellular. L-tyrosine:2-oxoglutarate aminotransferase (EC 2.6.1.1, 2.6.1.5, 2.6.1.57, 2.6.1.9), encoded by XOO_1122 or XOO_2120 or XOO_0017.
- CO(2) + 3-(4-hydroxyphenyl)pyruvate + NADPH <-> NADP(+) + prephenate in the intracellular. Prephenate:NADP+ oxidoreductase(decarboxylating) (EC 1.3.1.13, 1.3.1.43), encoded by XOO_1916.
- H(+) + NADPH + 3-Dehydroshikimate <-> NADP(+) + shikimate in the intracellular. Shikimate:NADP+ 3-oxidoreductase (EC 1.1.1.25, 1.1.1.282), encoded by XOO_0372 or MetaCyc_GIX9_377_MONOMER.
- H(+) + 3-phosphoshikimate + ADP <-> ATP + shikimate in the intracellular. ATP:shikimate 3-phosphotransferase (EC 2.7.1.71), encoded by XOO_1144 or MetaCyc_GIX9_1168_MONOMER.
- 3-Dehydroshikimate + pyrroloquinoline quinol(3-) <-> pyrroloquinoline quinone + shikimate in the intracellular. Shikimate:pyrroloquinoline-quinone 3-oxidoreductase (EC 1.1.5.8, 1.1.99.25), encoded by XOO_0372.
- H(+) + NADH(2-) + 3-Dehydroshikimate <-> shikimate + NAD(+) in the intracellular. shikimate:NAD+ 3-oxidoreductase (EC 1.1.1.-, 1.1.1.25, 1.1.1.282), encoded by XOO_0372.
- H2O + NAD(+) + L-phenylalanine <-> H(+) + NADH(2-) + NH4(+) + keto-phenylpyruvate in the intracellular. L-phenylalanine:NAD+ oxidoreductase (deaminating) (EC 1.4.1.20, 1.4.1.9), encoded by XOO_0017 or XOO_1122 or XOO_2120.
- H(+) + anthranilate + H2O + pyruvate <-> NH4(+) + chorismate(2-) in the intracellular. chorismate pyruvate-lyase (amino-accepting; anthranilate-forming) (EC 4.1.3.27), encoded by XOO_0809 or XOO_3824 or XOO_3938.
- chorismate(2-) + phosphate <-> 5-O-(1-carboxylatovinyl)-3-phosphonatoshikimate in the intracellular. 5-O-(1-Carboxyvinyl)-3-phosphoshikimate phosphate-lyase (chorismate-forming) (EC 4.2.3.5), encoded by XOO_3089 or MetaCyc_GIX9_3140_MONOMER.
- 3-phosphoshikimate + phosphoenolpyruvate <-> 5-O-(1-carboxylatovinyl)-3-phosphonatoshikimate + phosphate in the intracellular. Phosphoenolpyruvate:3-phosphoshikimate 5-O-(1-carboxyvinyl)-transferase (EC 2.5.1.19), encoded by XOO_2266 or MetaCyc_GIX9_2301_MONOMER.
- H(+) + anthranilate + pyruvate + L-glutamate <-> chorismate(2-) + L-glutamine zwitterion in the intracellular. Chorismate pyruvate-lyase (amino-accepting) (EC 4.1.3.27), encoded by XOO_0809 or XOO_3824 or XOO_3938 or MetaCyc_GIX9_3881_MONOMER or MetaCyc_GIX9_3997_MONOMER.
- chorismate(2-) <-> prephenate in the intracellular. Chorismate pyruvatemutase (EC 5.4.99.5), encoded by XOO_0670 or XOO_2267 or MetaCyc_GIX9_683_MONOMER.
- oxaloacetate + L-arogenate(1-) <-> L-aspartate(1-) + prephenate in the intracellular. L-arogenate:2-oxoglutarate aminotransferase (EC 2.6.1.57, 2.6.1.78), encoded by XOO_0017.
- 2-oxoglutarate + L-arogenate(1-) <-> prephenate + L-glutamate in the intracellular. L-arogenate:2-oxoglutarate aminotransferase (EC 2.6.1.79), encoded by XOO_0017.
- 2-oxoglutarate + L-phenylalanine <-> keto-phenylpyruvate + L-glutamate in the intracellular. L-Phenylalanine:2-oxoglutarate aminotransferase (EC 2.6.1.1, 2.6.1.24, 2.6.1.42, 2.6.1.5, 2.6.1.57, 2.6.1.58, 2.6.1.60, 2.6.1.7, 2.6.1.9), encoded by XOO_0017 or XOO_1122 or XOO_2120 or MetaCyc_GIX9_17_MONOMER.
- H2O + dioxygen + L-phenylalanine <-> NH4(+) + keto-phenylpyruvate + hydrogen peroxide in the intracellular. L-Phenylalanine:oxygen oxidoreductase (deaminating) (EC 1.4.3.2), encoded by XOO_0017 or XOO_1122 or XOO_2120.
- H(+) + H2O + dioxygen + L-tyrosine zwitterion <-> H(+) + NH4(+) + 3-(4-hydroxyphenyl)pyruvate + hydrogen peroxide in the intracellular. L-Tyrosine:oxygen oxidoreductase (deaminating) (EC 1.4.3.2), encoded by XOO_0017 or XOO_1122 or XOO_2120.
- pyruvate + L-tyrosine zwitterion <-> 3-(4-hydroxyphenyl)pyruvate + L-alanine zwitterion in the intracellular. L-tyrosine:pyruvate aminotransferase (EC 2.6.1.58), encoded by XOO_0017 or XOO_1122 or XOO_2120.
- pyruvate + L-phenylalanine <-> keto-phenylpyruvate + L-alanine zwitterion in the intracellular. L-phenylalanine:pyruvate aminotransferase (EC 2.6.1.58), encoded by XOO_0017 or XOO_1122 or XOO_2120.
- 5,6,7,8-tetrahydrobiopterin + dioxygen + L-phenylalanine <-> H2O + D-erythro-7,8-dihydrobiopterin + L-tyrosine zwitterion in the intracellular. L-Phenylalanine,tetrahydrobiopterin:oxygen oxidoreductase (4-hydroxylating) (EC 1.14.16.1), encoded by XOO_0243.
- H2O + L-tryptophan zwitterion <-> indole + L-serine in the intracellular. L-serine hydro-lyase (adding indole; L-tryptophan-forming) (EC 4.2.1.122, 4.2.1.20), encoded by XOO_3080 or XOO_3079 or MetaCyc_GIX9_3130_MONOMER or MetaCyc_GIX9_3131_MONOMER.
- H2O + D-erythrose 4-phosphate(2-) + phosphoenolpyruvate <-> 7-phospho-2-dehydro-3-deoxy-D-arabino-heptonate + phosphate in the intracellular. Phosphoenolpyruvate:D-erythrose-4-phosphate C-(1-carboxyvinyl)transferase (phosphate hydrolysing, 2-carboxy-2-oxoethyl-forming) (EC 2.5.1.54, 4.1.2.15), encoded by XOO_0892 or XOO_4039 or MetaCyc_GIX9_4098_MONOMER.
- (-)-3-dehydroquinate + phosphate <-> 7-phospho-2-dehydro-3-deoxy-D-arabino-heptonate in the intracellular. 2-Dehydro-3-deoxy-D-arabino-heptonate 7-phosphate phosphate-lyase (cyclyzing) (EC 4.2.3.4, 4.6.1.3), encoded by XOO_1143 or MetaCyc_GIX9_1167_MONOMER.
- anthranilate + 5-phosphoribosyl diphosphate <-> diphosphate(3-) + N-(5-phosphonato-beta-D-ribosyl)anthranilate in the intracellular. N-(5-Phospho-D-ribosyl)anthranilate:pyrophosphate phosphoribosyl-transferase (EC 2.4.2.18), encoded by XOO_3936 or MetaCyc_GIX9_3995_MONOMER.
- N-(5-phosphonato-beta-D-ribosyl)anthranilate <-> 1-(2-carboxylatophenylamino)-1-deoxy-D-ribulose 5-phosphate(3-) in the intracellular. N-(5-Phospho-beta-D-ribosyl)anthranilate ketol-isomerase (EC 5.3.1.24), encoded by XOO_3082 or MetaCyc_GIX9_3133_MONOMER.
- H2O + 3-Dehydroshikimate <-> (-)-3-dehydroquinate in the intracellular. 3-Dehydroquinate hydro-lyase (EC 4.2.1.10), encoded by XOO_0299 or XOO_0523 or MetaCyc_GIX9_304_MONOMER or MetaCyc_GIX9_535_MONOMER.